Cardiolipin Biosynthesis CL(16:0/21:0/21:0/21:0) (SMP0282076)

Organism: Mus musculus
Category: Metabolite Pathway / Metabolic

Description:
Cardiolipin (CL) is an important component of the inner mitochondrial membrane where it constitutes about 20% of the total lipid composition. It is essential for the optimal function of numerous enzymes that are involved in mitochondrial energy metabolism (Wikipedia). Cardiolipin biosynthesis occurs mainly in the mitochondria, but there also exists an alternative synthesis route for CDP-diacylglycerol that takes place in the endoplasmic reticulum. This second route may supplement this pathway. All membrane-localized enzymes are coloured dark green in the image. First, dihydroxyacetone phosphate (or glycerone phosphate) from glycolysis is used by the cytosolic enzyme glycerol-3-phosphate dehydrogenase [NAD(+)] to synthesize sn-glycerol 3-phosphate. Second, the mitochondrial outer membrane enzyme glycerol-3-phosphate acyltransferase esterifies an acyl-group to the sn-1 position of sn-glycerol 3-phosphate to form 1-acyl-sn-glycerol 3-phosphate (lysophosphatidic acid or LPA). Third, the enzyme 1-acyl-sn-glycerol-3-phosphate acyltransferase converts LPA into phosphatidic acid (PA or 1,2-diacyl-sn-glycerol 3-phosphate) by esterifying an acyl-group to the sn-2 position of the glycerol backbone. PA is then transferred to the inner mitochondrial membrane to continue cardiolipin synthesis. Fourth, magnesium-dependent phosphatidate cytidylyltransferase catalyzes the conversion of PA into CDP-diacylglycerol. Fifth, CDP-diacylglycerol--glycerol-3-phosphate 3-phosphatidyltransferase synthesizes phosphatidylglycerophosphate (PGP). Sixth, phosphatidylglycerophosphatase and protein-tyrosine phosphatase dephosphorylates PGP to form phosphatidylglycerol (PG). Last, cardiolipin synthase catalyzes the synthesis of cardiolipin by transferring a phosphatidyl group from a second CDP-diacylglycerol to PG. It requires a divalent metal cation cofactor.

References:
PMID 3027100, PMID 3755721, PMID 3015943, PMID 1721057, PMID 16682971, PMID 16141072